One subsystem of lane122s000601_bin.10.s (franciscozorrilla/soil_auxo), a genome-scale metabolic model of an organism or community that the file does not name: 5 reactions and 4 genes.
The model file names no subsystems; reactions are grouped by the subsystem or pathway that their identifiers have in BiGG, VMH, KEGG or MetaCyc, so a group may be only a fragment of its pathway.

reaction | equation | compartment | EC | gene rule | PMID
Acetate kinase | Acetate + ATP <=> Acetyl phosphate + ADP | cytosol | 2.7.2.1, 2.7.2.15 | NODE_10_length_45554_cov_2_570640_2 | -
Acetyl-CoA synthetase | Acetate + ATP + Coenzyme A => Acetyl-CoA + AMP + Diphosphate | cytosol | 6.2.1.1 | NODE_41_length_23678_cov_2_528622_22 | -
Aldose reductase (acetol) | Acetol cytosol + H+ + Nicotinamide adenine dinucleotide phosphate - reduced => (S)-Propane-1,2-diol + Nicotinamide adenine dinucleotide phosphate | cytosol | - | - | -
D-lactate dehydrogenase | D-Lactate + Nicotinamide adenine dinucleotide <=> H+ + Nicotinamide adenine dinucleotide - reduced + Pyruvate | cytosol | 1.1.1.28 | NODE_150_length_10057_cov_2_551202_5 | -
Sodium transport out via ABC system | ATP [cytosol] + H2O [cytosol] + Sodium [cytosol] => ADP [cytosol] + H+ [cytosol] + Sodium [extracellular space] + Phosphate [cytosol] | several | 3.6.3.15, 3.6.3.7 | NODE_2_length_62856_cov_2_451966_28 | -

Subsystem: Pyruvate metabolism